KBase model GCF_000214095.2: Nitrogen metabolism
Organism: Acidithiobacillus ferrivorans SS3
4 reactions and 7 genes.
The model file names no subsystems; reactions are grouped by the subsystem or pathway that their identifiers have in BiGG, VMH, KEGG or MetaCyc, so a group may be only a fragment of its pathway.

1. ammonium-hydroxide:NADP+ oxidoreductase, EC 1.6.6.-, 1.7.1.15, 1.7.1.4
   3 NADH + 5 H+ + Nitrite → 2 H2O + 3 NAD + NH3  (cytosol)
   Genes: ACIFE_RS09970 and ACIFE_RS09965 and ACIFE_RS09975

2. carbonate hydro-lyase (carbon-dioxide-forming), EC 4.2.1.1
   H+ + H2CO3 ⇌ H2O + CO2  (cytosol)
   Genes: ACIFE_RS13160

3. reduced ferredoxin:dinitrogen oxidoreductase (ATP-hydrolysing), EC 1.18.6.1
   16 H2O + 16 ATP + N2 + 8 Reducedferredoxin ⇌ 16 ADP + 16 Phosphate + 2 NH3 + 6 H+ + 8 Oxidizedferredoxin + H2  (cytosol)
   Genes: ACIFE_RS07900 or ACIFE_RS07895 or ACIFE_RS07905

4. Nitrite reductase (NAD(P)H), EC 1.7.1.4
   3 NADPH + 5 H+ + Nitrite → 2 H2O + 3 NADP + NH3  (cytosol)
   Genes: ACIFE_RS09965 or ACIFE_RS09970